A KEGG organism pathway
Organism: Salmonella enterica subsp. enterica serovar Schwarzengrund (Prokaryotes > Bacteria > Enterobacteria > Salmonella)
Projected from a reference pathway through KEGG orthologs, so not all of it need apply to this organism.

Reaction sequence 1:
(1) Acetyl-[acyl-carrier protein] + Malonyl-[acyl-carrier protein] => Acetoacetyl-[acp]. Acetyl-[acyl-carrier protein] + Malonyl-[acyl-carrier protein] <=> Acetoacetyl-[acp] + CO2 + Acyl-carrier protein (R04355, EC 2.3.1.179, 2.3.1.41). Catalysed by 3-oxoacyl-[acyl-carrier-protein] synthase I: SeSA_A2607; 3-oxoacyl-[acyl-carrier-protein] synthase II: fabF (SeSA_A1267).
(2) Acetoacetyl-[acp] => (3R)-3-Hydroxybutanoyl-[acyl-carrier protein]. (3R)-3-Hydroxybutanoyl-[acyl-carrier protein] + NADP+ <=> Acetoacetyl-[acp] + NADPH + H+ (R04533, EC 1.1.1.100). Catalysed by 3-oxoacyl-[acyl-carrier protein] reductase: fabG (SeSA_A1265).
(3) (3R)-3-Hydroxybutanoyl-[acyl-carrier protein] => But-2-enoyl-[acyl-carrier protein]. (3R)-3-Hydroxybutanoyl-[acyl-carrier protein] <=> But-2-enoyl-[acyl-carrier protein] + H2O (R04428, EC 4.2.1.59). Catalysed by 3-hydroxyacyl-[acyl-carrier protein] dehydratase / trans-2-decenoyl-[acyl-carrier protein] isomerase: fabA (SeSA_A1130); 3-hydroxyacyl-[acyl-carrier-protein] dehydratase: fabZ (SeSA_A0253).
(4) But-2-enoyl-[acyl-carrier protein] => Butyryl-[acp]. Butyryl-[acp] + NAD+ <=> But-2-enoyl-[acyl-carrier protein] + NADH + H+ (R04429, EC 1.3.1.9). Catalysed by enoyl-[acyl-carrier protein] reductase I: fabI (SeSA_A1828). Alternatively: Butyryl-[acp] + NADP+ <=> But-2-enoyl-[acyl-carrier protein] + NADPH + H+ (R04430, EC 1.3.1.10). Catalysed by enoyl-[acyl-carrier protein] reductase I: fabI.
(5) Butyryl-[acp] + Malonyl-[acyl-carrier protein] => 3-Oxohexanoyl-[acp]. Butyryl-[acp] + Malonyl-[acyl-carrier protein] <=> 3-Oxohexanoyl-[acp] + CO2 + Acyl-carrier protein (R04952, EC 2.3.1.179, 2.3.1.41). Catalysed by 3-oxoacyl-[acyl-carrier-protein] synthase I: SeSA_A2607; 3-oxoacyl-[acyl-carrier-protein] synthase II: fabF.
(6) 3-Oxohexanoyl-[acp] => (3R)-3-Hydroxyhexanoyl-[acyl-carrier protein]. (3R)-3-Hydroxyhexanoyl-[acyl-carrier protein] + NADP+ <=> 3-Oxohexanoyl-[acp] + NADPH + H+ (R04953, EC 1.1.1.100). Catalysed by 3-oxoacyl-[acyl-carrier protein] reductase: fabG.
(7) (3R)-3-Hydroxyhexanoyl-[acyl-carrier protein] => trans-Hex-2-enoyl-[acp]. (3R)-3-Hydroxyhexanoyl-[acyl-carrier protein] <=> trans-Hex-2-enoyl-[acp] + H2O (R04954, EC 4.2.1.59). Catalysed by 3-hydroxyacyl-[acyl-carrier protein] dehydratase / trans-2-decenoyl-[acyl-carrier protein] isomerase: fabA; 3-hydroxyacyl-[acyl-carrier-protein] dehydratase: fabZ.
(8) trans-Hex-2-enoyl-[acp] => Hexanoyl-[acp]. Hexanoyl-[acp] + NAD+ <=> trans-Hex-2-enoyl-[acp] + NADH + H+ (R04955, EC 1.3.1.9). Catalysed by enoyl-[acyl-carrier protein] reductase I: fabI. Alternatively: Hexanoyl-[acp] + NADP+ <=> trans-Hex-2-enoyl-[acp] + NADPH + H+ (R04956, EC 1.3.1.10). Catalysed by enoyl-[acyl-carrier protein] reductase I: fabI.
(9) Hexanoyl-[acp] + Malonyl-[acyl-carrier protein] => 3-Oxooctanoyl-[acp]. Hexanoyl-[acp] + Malonyl-[acyl-carrier protein] <=> 3-Oxooctanoyl-[acp] + CO2 + Acyl-carrier protein (R04957, EC 2.3.1.179, 2.3.1.41). Catalysed by 3-oxoacyl-[acyl-carrier-protein] synthase I: SeSA_A2607; 3-oxoacyl-[acyl-carrier-protein] synthase II: fabF.
(10) 3-Oxooctanoyl-[acp] => (3R)-3-Hydroxyoctanoyl-[acyl-carrier protein]. (3R)-3-Hydroxyoctanoyl-[acyl-carrier protein] + NADP+ <=> 3-Oxooctanoyl-[acp] + NADPH + H+ (R04536, EC 1.1.1.100). Catalysed by 3-oxoacyl-[acyl-carrier protein] reductase: fabG.
(11) (3R)-3-Hydroxyoctanoyl-[acyl-carrier protein] => trans-Oct-2-enoyl-[acp]. (3R)-3-Hydroxyoctanoyl-[acyl-carrier protein] <=> trans-Oct-2-enoyl-[acp] + H2O (R04537, EC 4.2.1.59). Catalysed by 3-hydroxyacyl-[acyl-carrier protein] dehydratase / trans-2-decenoyl-[acyl-carrier protein] isomerase: fabA; 3-hydroxyacyl-[acyl-carrier-protein] dehydratase: fabZ.
(12) trans-Oct-2-enoyl-[acp] => Octanoyl-[acp]. Octanoyl-[acp] + NAD+ <=> trans-Oct-2-enoyl-[acp] + NADH + H+ (R04958, EC 1.3.1.9). Catalysed by enoyl-[acyl-carrier protein] reductase I: fabI. Alternatively: Octanoyl-[acp] + NADP+ <=> trans-Oct-2-enoyl-[acp] + NADPH + H+ (R04959, EC 1.3.1.10). Catalysed by enoyl-[acyl-carrier protein] reductase I: fabI.
(13) Octanoyl-[acp] + Malonyl-[acyl-carrier protein] => 3-Oxodecanoyl-[acp]. Octanoyl-[acp] + Malonyl-[acyl-carrier protein] <=> 3-Oxodecanoyl-[acp] + CO2 + Acyl-carrier protein (R04960, EC 2.3.1.179, 2.3.1.41). Catalysed by 3-oxoacyl-[acyl-carrier-protein] synthase I: SeSA_A2607; 3-oxoacyl-[acyl-carrier-protein] synthase II: fabF.
(14) 3-Oxodecanoyl-[acp] => (3R)-3-Hydroxydecanoyl-[acyl-carrier protein]. (3R)-3-Hydroxydecanoyl-[acyl-carrier protein] + NADP+ <=> 3-Oxodecanoyl-[acp] + NADPH (R04534, EC 1.1.1.100). Catalysed by 3-oxoacyl-[acyl-carrier protein] reductase: fabG.
(15) (3R)-3-Hydroxydecanoyl-[acyl-carrier protein] => trans-Dec-2-enoyl-[acp]. (3R)-3-Hydroxydecanoyl-[acyl-carrier protein] <=> trans-Dec-2-enoyl-[acp] + H2O (R04535, EC 4.2.1.59). Catalysed by 3-hydroxyacyl-[acyl-carrier protein] dehydratase / trans-2-decenoyl-[acyl-carrier protein] isomerase: fabA; 3-hydroxyacyl-[acyl-carrier-protein] dehydratase: fabZ.
(16) trans-Dec-2-enoyl-[acp] => Decanoyl-[acp]. Decanoyl-[acp] + NAD+ <=> trans-Dec-2-enoyl-[acp] + NADH + H+ (R04961, EC 1.3.1.9). Catalysed by enoyl-[acyl-carrier protein] reductase I: fabI. Alternatively: Decanoyl-[acp] + NADP+ <=> trans-Dec-2-enoyl-[acp] + NADPH + H+ (R04962, EC 1.3.1.10). Catalysed by enoyl-[acyl-carrier protein] reductase I: fabI.
(17) Decanoyl-[acp] + Malonyl-[acyl-carrier protein] => 3-Oxododecanoyl-[acp]. Decanoyl-[acp] + Malonyl-[acyl-carrier protein] <=> 3-Oxododecanoyl-[acp] + CO2 + Acyl-carrier protein (R04963, EC 2.3.1.179, 2.3.1.41). Catalysed by 3-oxoacyl-[acyl-carrier-protein] synthase I: SeSA_A2607; 3-oxoacyl-[acyl-carrier-protein] synthase II: fabF.
(18) 3-Oxododecanoyl-[acp] => (3R)-3-Hydroxydodecanoyl-[acyl-carrier protein]. (3R)-3-Hydroxydodecanoyl-[acyl-carrier protein] + NADP+ <=> 3-Oxododecanoyl-[acp] + NADPH + H+ (R04964, EC 1.1.1.100). Catalysed by 3-oxoacyl-[acyl-carrier protein] reductase: fabG.
(19) (3R)-3-Hydroxydodecanoyl-[acyl-carrier protein] => trans-Dodec-2-enoyl-[acp]. (3R)-3-Hydroxydodecanoyl-[acyl-carrier protein] <=> trans-Dodec-2-enoyl-[acp] + H2O (R04965, EC 4.2.1.59). Catalysed by 3-hydroxyacyl-[acyl-carrier protein] dehydratase / trans-2-decenoyl-[acyl-carrier protein] isomerase: fabA; 3-hydroxyacyl-[acyl-carrier-protein] dehydratase: fabZ.
(20) trans-Dodec-2-enoyl-[acp] => Dodecanoyl-[acyl-carrier protein]. Dodecanoyl-[acyl-carrier protein] + NAD+ <=> trans-Dodec-2-enoyl-[acp] + NADH + H+ (R04724, EC 1.3.1.9). Catalysed by enoyl-[acyl-carrier protein] reductase I: fabI. Alternatively: Dodecanoyl-[acyl-carrier protein] + NADP+ <=> trans-Dodec-2-enoyl-[acp] + NADPH + H+ (R04725, EC 1.3.1.10). Catalysed by enoyl-[acyl-carrier protein] reductase I: fabI.
(21) Dodecanoyl-[acyl-carrier protein] + Malonyl-[acyl-carrier protein] => 3-Oxotetradecanoyl-[acp]. Dodecanoyl-[acyl-carrier protein] + Malonyl-[acyl-carrier protein] <=> 3-Oxotetradecanoyl-[acp] + CO2 + Acyl-carrier protein (R04726, EC 2.3.1.179, 2.3.1.41). Catalysed by 3-oxoacyl-[acyl-carrier-protein] synthase I: SeSA_A2607; 3-oxoacyl-[acyl-carrier-protein] synthase II: fabF.
(22) 3-Oxotetradecanoyl-[acp] => (3R)-3-Hydroxytetradecanoyl-[acyl-carrier protein]. (3R)-3-Hydroxytetradecanoyl-[acyl-carrier protein] + NADP+ <=> 3-Oxotetradecanoyl-[acp] + NADPH + H+ (R04566, EC 1.1.1.100). Catalysed by 3-oxoacyl-[acyl-carrier protein] reductase: fabG.
(23) (3R)-3-Hydroxytetradecanoyl-[acyl-carrier protein] => trans-Tetradec-2-enoyl-[acp]. (3R)-3-Hydroxytetradecanoyl-[acyl-carrier protein] <=> trans-Tetradec-2-enoyl-[acp] + H2O (R04568, EC 4.2.1.59). Catalysed by 3-hydroxyacyl-[acyl-carrier protein] dehydratase / trans-2-decenoyl-[acyl-carrier protein] isomerase: fabA; 3-hydroxyacyl-[acyl-carrier-protein] dehydratase: fabZ.
(24) trans-Tetradec-2-enoyl-[acp] => Tetradecanoyl-[acp]. Tetradecanoyl-[acp] + NAD+ <=> trans-Tetradec-2-enoyl-[acp] + NADH + H+ (R04966, EC 1.3.1.9). Catalysed by enoyl-[acyl-carrier protein] reductase I: fabI. Alternatively: Tetradecanoyl-[acp] + NADP+ <=> trans-Tetradec-2-enoyl-[acp] + NADPH + H+ (R04967, EC 1.3.1.10). Catalysed by enoyl-[acyl-carrier protein] reductase I: fabI.
(25) Tetradecanoyl-[acp] + Malonyl-[acyl-carrier protein] => 3-Oxohexadecanoyl-[acp]. Tetradecanoyl-[acp] + Malonyl-[acyl-carrier protein] <=> 3-Oxohexadecanoyl-[acp] + CO2 + Acyl-carrier protein (R04968, EC 2.3.1.179, 2.3.1.41). Catalysed by 3-oxoacyl-[acyl-carrier-protein] synthase I: SeSA_A2607; 3-oxoacyl-[acyl-carrier-protein] synthase II: fabF.
(26) 3-Oxohexadecanoyl-[acp] => (3R)-3-Hydroxypalmitoyl-[acyl-carrier protein]. (3R)-3-Hydroxypalmitoyl-[acyl-carrier protein] + NADP+ <=> 3-Oxohexadecanoyl-[acp] + NADPH + H+ (R04543, EC 1.1.1.100). Catalysed by 3-oxoacyl-[acyl-carrier protein] reductase: fabG.
(27) (3R)-3-Hydroxypalmitoyl-[acyl-carrier protein] => trans-Hexadec-2-enoyl-[acp]. (3R)-3-Hydroxypalmitoyl-[acyl-carrier protein] <=> trans-Hexadec-2-enoyl-[acp] + H2O (R04544, EC 4.2.1.59). Catalysed by 3-hydroxyacyl-[acyl-carrier protein] dehydratase / trans-2-decenoyl-[acyl-carrier protein] isomerase: fabA; 3-hydroxyacyl-[acyl-carrier-protein] dehydratase: fabZ.
(28) trans-Hexadec-2-enoyl-[acp] => Hexadecanoyl-[acp]. Hexadecanoyl-[acp] + NAD+ <=> trans-Hexadec-2-enoyl-[acp] + NADH + H+ (R04969, EC 1.3.1.9). Catalysed by enoyl-[acyl-carrier protein] reductase I: fabI. Alternatively: Hexadecanoyl-[acp] + NADP+ <=> trans-Hexadec-2-enoyl-[acp] + NADPH + H+ (R04970, EC 1.3.1.10). Catalysed by enoyl-[acyl-carrier protein] reductase I: fabI.

Reaction sequence 2 (genes listed for only part of it):
(1) Palmitoyl-CoA => trans-Hexadec-2-enoyl-CoA. Palmitoyl-CoA + FAD <=> trans-Hexadec-2-enoyl-CoA + FADH2 (R01279, EC 1.3.8.7, 1.3.99.-). Catalysed by acyl-CoA dehydrogenase: SeSA_A1009; acyl-CoA dehydrogenase: fadE (SeSA_A0358).
(2) trans-Hexadec-2-enoyl-CoA <=> (S)-3-Hydroxyhexadecanoyl-CoA. (S)-3-Hydroxyhexadecanoyl-CoA <=> trans-Hexadec-2-enoyl-CoA + H2O (R04738, EC 4.2.1.17). Catalysed by 3-hydroxyacyl-CoA dehydrogenase / enoyl-CoA hydratase / 3-hydroxybutyryl-CoA epimerase: fadJ (SeSA_A2617); 3-hydroxyacyl-CoA dehydrogenase / enoyl-CoA hydratase / 3-hydroxybutyryl-CoA epimerase / enoyl-CoA isomerase: fadB (SeSA_A4190).
(3) (S)-3-Hydroxyhexadecanoyl-CoA <=> 3-Oxopalmitoyl-CoA. (S)-3-Hydroxyhexadecanoyl-CoA + NAD+ <=> 3-Oxopalmitoyl-CoA + NADH + H+ (R04737, EC 1.1.1.35). Catalysed by 3-hydroxyacyl-CoA dehydrogenase / enoyl-CoA hydratase / 3-hydroxybutyryl-CoA epimerase: fadJ; 3-hydroxyacyl-CoA dehydrogenase / enoyl-CoA hydratase / 3-hydroxybutyryl-CoA epimerase / enoyl-CoA isomerase: fadB.
(4) 3-Oxopalmitoyl-CoA <=> Tetradecanoyl-CoA + Acetyl-CoA. Tetradecanoyl-CoA + Acetyl-CoA <=> CoA + 3-Oxopalmitoyl-CoA (R03991, EC 2.3.1.16). Catalysed by acetyl-CoA acyltransferase: fadI (SeSA_A2618), fadA (SeSA_A4189).
(5) Tetradecanoyl-CoA => trans-Tetradec-2-enoyl-CoA. Tetradecanoyl-CoA + FAD <=> trans-Tetradec-2-enoyl-CoA + FADH2 (R03990, EC 1.3.8.7, 1.3.99.-). Catalysed by acyl-CoA dehydrogenase: SeSA_A1009; acyl-CoA dehydrogenase: fadE.
(6) trans-Tetradec-2-enoyl-CoA <=> (S)-3-Hydroxytetradecanoyl-CoA. (S)-3-Hydroxytetradecanoyl-CoA <=> trans-Tetradec-2-enoyl-CoA + H2O (R04740, EC 4.2.1.17). Catalysed by 3-hydroxyacyl-CoA dehydrogenase / enoyl-CoA hydratase / 3-hydroxybutyryl-CoA epimerase: fadJ; 3-hydroxyacyl-CoA dehydrogenase / enoyl-CoA hydratase / 3-hydroxybutyryl-CoA epimerase / enoyl-CoA isomerase: fadB.
(7) (S)-3-Hydroxytetradecanoyl-CoA <=> 3-Oxotetradecanoyl-CoA. (S)-3-Hydroxytetradecanoyl-CoA + NAD+ <=> 3-Oxotetradecanoyl-CoA + NADH (R04739, EC 1.1.1.35). Catalysed by 3-hydroxyacyl-CoA dehydrogenase / enoyl-CoA hydratase / 3-hydroxybutyryl-CoA epimerase: fadJ; 3-hydroxyacyl-CoA dehydrogenase / enoyl-CoA hydratase / 3-hydroxybutyryl-CoA epimerase / enoyl-CoA isomerase: fadB.
(8) 3-Oxotetradecanoyl-CoA <=> Lauroyl-CoA + Acetyl-CoA. Lauroyl-CoA + Acetyl-CoA <=> CoA + 3-Oxotetradecanoyl-CoA (R03858, EC 2.3.1.16). Catalysed by acetyl-CoA acyltransferase: fadI, fadA.
(9) Lauroyl-CoA => 2-trans-Dodecenoyl-CoA. Lauroyl-CoA + FAD <=> 2-trans-Dodecenoyl-CoA + FADH2 (R03857, EC 1.3.8.7, 1.3.99.-). Catalysed by acyl-CoA dehydrogenase: SeSA_A1009; acyl-CoA dehydrogenase: fadE.
(10) 2-trans-Dodecenoyl-CoA <=> (S)-3-Hydroxydodecanoyl-CoA. (S)-3-Hydroxydodecanoyl-CoA <=> 2-trans-Dodecenoyl-CoA + H2O (R04170, EC 4.2.1.17). Catalysed by 3-hydroxyacyl-CoA dehydrogenase / enoyl-CoA hydratase / 3-hydroxybutyryl-CoA epimerase: fadJ; 3-hydroxyacyl-CoA dehydrogenase / enoyl-CoA hydratase / 3-hydroxybutyryl-CoA epimerase / enoyl-CoA isomerase: fadB.
(11) (S)-3-Hydroxydodecanoyl-CoA <=> 3-Oxododecanoyl-CoA. (S)-3-Hydroxydodecanoyl-CoA + NAD+ <=> 3-Oxododecanoyl-CoA + NADH + H+ (R04741, EC 1.1.1.35). Catalysed by 3-hydroxyacyl-CoA dehydrogenase / enoyl-CoA hydratase / 3-hydroxybutyryl-CoA epimerase: fadJ; 3-hydroxyacyl-CoA dehydrogenase / enoyl-CoA hydratase / 3-hydroxybutyryl-CoA epimerase / enoyl-CoA isomerase: fadB.
(12) 3-Oxododecanoyl-CoA <=> Decanoyl-CoA + Acetyl-CoA. Decanoyl-CoA + Acetyl-CoA <=> CoA + 3-Oxododecanoyl-CoA (R04742, EC 2.3.1.16). Catalysed by acetyl-CoA acyltransferase: fadI, fadA.
(13) Decanoyl-CoA => trans-Dec-2-enoyl-CoA. Decanoyl-CoA + FAD <=> trans-Dec-2-enoyl-CoA + FADH2 (R04754, EC 1.3.8.7, 1.3.99.-). Catalysed by acyl-CoA dehydrogenase: SeSA_A1009; acyl-CoA dehydrogenase: fadE.
(14) trans-Dec-2-enoyl-CoA <=> (S)-Hydroxydecanoyl-CoA. (S)-Hydroxydecanoyl-CoA <=> trans-Dec-2-enoyl-CoA + H2O (R04744, EC 4.2.1.17). Catalysed by 3-hydroxyacyl-CoA dehydrogenase / enoyl-CoA hydratase / 3-hydroxybutyryl-CoA epimerase: fadJ; 3-hydroxyacyl-CoA dehydrogenase / enoyl-CoA hydratase / 3-hydroxybutyryl-CoA epimerase / enoyl-CoA isomerase: fadB.
(15) (S)-Hydroxydecanoyl-CoA <=> 3-Oxodecanoyl-CoA. Reaction R04743. No gene is listed for this step.
(16) 3-Oxodecanoyl-CoA <=> Octanoyl-CoA + Acetyl-CoA. Octanoyl-CoA + Acetyl-CoA <=> CoA + 3-Oxodecanoyl-CoA (R03778, EC 2.3.1.16). Catalysed by acetyl-CoA acyltransferase: fadI, fadA.
(17) Octanoyl-CoA => trans-Oct-2-enoyl-CoA. Octanoyl-CoA + FAD <=> trans-Oct-2-enoyl-CoA + FADH2 (R03777, EC 1.3.8.7, 1.3.99.-). Catalysed by acyl-CoA dehydrogenase: SeSA_A1009; acyl-CoA dehydrogenase: fadE.
(18) trans-Oct-2-enoyl-CoA <=> (S)-3-Hydroxyoctanoyl-CoA. (S)-3-Hydroxyoctanoyl-CoA <=> trans-Oct-2-enoyl-CoA + H2O (R04746, EC 4.2.1.17). Catalysed by 3-hydroxyacyl-CoA dehydrogenase / enoyl-CoA hydratase / 3-hydroxybutyryl-CoA epimerase: fadJ; 3-hydroxyacyl-CoA dehydrogenase / enoyl-CoA hydratase / 3-hydroxybutyryl-CoA epimerase / enoyl-CoA isomerase: fadB.
(19) (S)-3-Hydroxyoctanoyl-CoA <=> 3-Oxooctanoyl-CoA. (S)-3-Hydroxyoctanoyl-CoA + NAD+ <=> 3-Oxooctanoyl-CoA + NADH + H+ (R04745, EC 1.1.1.35). Catalysed by 3-hydroxyacyl-CoA dehydrogenase / enoyl-CoA hydratase / 3-hydroxybutyryl-CoA epimerase: fadJ; 3-hydroxyacyl-CoA dehydrogenase / enoyl-CoA hydratase / 3-hydroxybutyryl-CoA epimerase / enoyl-CoA isomerase: fadB.
(20) 3-Oxooctanoyl-CoA <=> Hexanoyl-CoA + Acetyl-CoA. Hexanoyl-CoA + Acetyl-CoA <=> CoA + 3-Oxooctanoyl-CoA (R04747, EC 2.3.1.16). Catalysed by acetyl-CoA acyltransferase: fadI, fadA.
(21) Hexanoyl-CoA => trans-Hex-2-enoyl-CoA. Hexanoyl-CoA + FAD <=> trans-Hex-2-enoyl-CoA + FADH2 (R04751, EC 1.3.8.7, 1.3.99.-). Catalysed by acyl-CoA dehydrogenase: SeSA_A1009; acyl-CoA dehydrogenase: fadE.
(22) trans-Hex-2-enoyl-CoA <=> (S)-Hydroxyhexanoyl-CoA. (S)-Hydroxyhexanoyl-CoA <=> trans-Hex-2-enoyl-CoA + H2O (R04749, EC 4.2.1.17). Catalysed by 3-hydroxyacyl-CoA dehydrogenase / enoyl-CoA hydratase / 3-hydroxybutyryl-CoA epimerase: fadJ; 3-hydroxyacyl-CoA dehydrogenase / enoyl-CoA hydratase / 3-hydroxybutyryl-CoA epimerase / enoyl-CoA isomerase: fadB.
(23) (S)-Hydroxyhexanoyl-CoA <=> 3-Oxohexanoyl-CoA. (S)-Hydroxyhexanoyl-CoA + NAD+ <=> 3-Oxohexanoyl-CoA + NADH + H+ (R04748, EC 1.1.1.35). Catalysed by 3-hydroxyacyl-CoA dehydrogenase / enoyl-CoA hydratase / 3-hydroxybutyryl-CoA epimerase: fadJ; 3-hydroxyacyl-CoA dehydrogenase / enoyl-CoA hydratase / 3-hydroxybutyryl-CoA epimerase / enoyl-CoA isomerase: fadB.
(24) 3-Oxohexanoyl-CoA <=> Butanoyl-CoA + Acetyl-CoA. Acetyl-CoA + Butanoyl-CoA <=> CoA + 3-Oxohexanoyl-CoA (R01177, EC 2.3.1.16, 2.3.1.9). Catalysed by acetyl-CoA C-acetyltransferase: SeSA_A3188; acetyl-CoA acyltransferase: fadI, fadA.
(25) Butanoyl-CoA <=> Crotonoyl-CoA. Butanoyl-CoA + FAD <=> FADH2 + Crotonoyl-CoA (R01175, EC 1.3.8.7, 1.3.99.-). Catalysed by acyl-CoA dehydrogenase: SeSA_A1009; acyl-CoA dehydrogenase: fadE.
(26) Crotonoyl-CoA <=> (S)-3-Hydroxybutanoyl-CoA. (S)-3-Hydroxybutanoyl-CoA <=> Crotonoyl-CoA + H2O (R03026, EC 4.2.1.17). Catalysed by 3-hydroxyacyl-CoA dehydrogenase / enoyl-CoA hydratase / 3-hydroxybutyryl-CoA epimerase: fadJ; 3-hydroxyacyl-CoA dehydrogenase / enoyl-CoA hydratase / 3-hydroxybutyryl-CoA epimerase / enoyl-CoA isomerase: fadB.
(27) (S)-3-Hydroxybutanoyl-CoA <=> Acetoacetyl-CoA. (S)-3-Hydroxybutanoyl-CoA + NAD+ <=> Acetoacetyl-CoA + NADH + H+ (R01975, EC 1.1.1.35). Catalysed by 3-hydroxyacyl-CoA dehydrogenase / enoyl-CoA hydratase / 3-hydroxybutyryl-CoA epimerase: fadJ; 3-hydroxyacyl-CoA dehydrogenase / enoyl-CoA hydratase / 3-hydroxybutyryl-CoA epimerase / enoyl-CoA isomerase: fadB.
(28) Acetoacetyl-CoA <=> Acetyl-CoA. 2 Acetyl-CoA <=> CoA + Acetoacetyl-CoA (R00238, EC 2.3.1.16, 2.3.1.9). Catalysed by acetyl-CoA C-acetyltransferase: SeSA_A3188; acetyl-CoA acyltransferase: fadI, fadA.

Reaction sequence 3 (genes listed for only part of it):
(1) Acetyl-CoA => Malonyl-CoA. ATP + Acetyl-CoA + HCO3- <=> ADP + Orthophosphate + Malonyl-CoA (R00742, EC 6.4.1.2). Catalysed by acetyl-CoA carboxylase, biotin carboxylase subunit: accC (SeSA_A3572); acetyl-CoA carboxylase carboxyl transferase subunit alpha: accA (SeSA_A0258); acetyl-CoA carboxylase carboxyl transferase subunit beta: accD (SeSA_A2596); acetyl-CoA carboxylase biotin carboxyl carrier protein: accB (SeSA_A3571).
(2) Malonyl-CoA => Malonyl-[acyl-carrier protein]. Malonyl-CoA + Acyl-carrier protein <=> CoA + Malonyl-[acyl-carrier protein] (R01626, EC 2.3.1.39). Catalysed by [acyl-carrier-protein] S-malonyltransferase: fabD (SeSA_A1264).
(3) From the substrate of step 1: Acetyl-CoA => Acetyl-[acyl-carrier protein]. Reaction R01624. No gene is listed for this step.
(4) Acetyl-[acyl-carrier protein] + Malonyl-[acyl-carrier protein] => Acetoacetyl-[acp]. Reaction R04355 (SeSA_A2607, fabF), as in step 1 of reaction sequence 1.
- Alternative to steps 3-4: Acetyl-CoA + Malonyl-[acyl-carrier protein] => Acetoacetyl-[acp]. Acetyl-CoA + Malonyl-[acyl-carrier protein] <=> Acetoacetyl-[acp] + CoA + CO2 (R10707, EC 2.3.1.180). Catalysed by 3-oxoacyl-[acyl-carrier-protein] synthase III: fabH (SeSA_A1263).

Further reactions:
- Hexadecanoic acid => Palmitoyl-CoA. ATP + Hexadecanoic acid + CoA <=> AMP + Palmitoyl-CoA + Diphosphate (R01280, EC 6.2.1.3). Catalysed by long-chain-fatty-acid---CoA ligase: SeSA_A1961, SeSA_A2181.
- Hexadecanoyl-[acp] => 3-Oxostearoyl-[acp]. Hexadecanoyl-[acp] + Malonyl-[acyl-carrier protein] <=> 3-Oxostearoyl-[acp] + Acyl-carrier protein + CO2 (R07762, EC 2.3.1.179, 2.3.1.41). Catalysed by 3-oxoacyl-[acyl-carrier-protein] synthase I: SeSA_A2607; 3-oxoacyl-[acyl-carrier-protein] synthase II: fabF.
- 3-Oxostearoyl-[acp] => (3R)-3-Hydroxyoctadecanoyl-[acyl-carrier protein]. 3-Oxostearoyl-[acp] + NADPH + H+ <=> (3R)-3-Hydroxyoctadecanoyl-[acyl-carrier protein] + NADP+ (R07763, EC 1.1.1.100). Catalysed by 3-oxoacyl-[acyl-carrier protein] reductase: fabG.
- (3R)-3-Hydroxyoctadecanoyl-[acyl-carrier protein] => (2E)-Octadecenoyl-[acp]. (3R)-3-Hydroxyoctadecanoyl-[acyl-carrier protein] <=> (2E)-Octadecenoyl-[acp] + H2O (R07764, EC 2.3.1.-, 4.2.1.-). Catalysed by 3-hydroxyacyl-[acyl-carrier-protein] dehydratase: fabZ.
- (2E)-Octadecenoyl-[acp] => Octadecanoyl-[acyl-carrier protein]. (2E)-Octadecenoyl-[acp] + NADH + H+ <=> Octadecanoyl-[acyl-carrier protein] + NAD+ (R07765, EC 1.3.1.9). Catalysed by enoyl-[acyl-carrier protein] reductase I: fabI.

Name of this pathway: Fatty acid metabolism - Salmonella enterica subsp. enterica serovar Schwarzengrund
KEGG pathway sew01212
Class: Pathway map

Modules complete in this genome:
- beta-Oxidation, acyl-CoA synthesis (M00086)
- Fatty acid biosynthesis, initiation (M00082)
- Fatty acid biosynthesis, elongation (M00083)
- beta-Oxidation (M00087)
